MLST in Pseudomonas fluorescens
Subsystem of Pseudomonas fluorescens PfO-1 SEED model (ModelSEED/ProjectNotebooks), a genome-scale metabolic model of Pseudomonas fluorescens. It holds 5 reactions and 5 genes.

1. Acetyl-CoA:orthophosphate acetyltransferase (rxn00173), EC 2.3.1.8
   Phosphate + Acetyl-CoA + H+ <-> CoA + Acetylphosphate  (cytosol)
   Genes: peg.937

2. ATP:(d)GMP phosphotransferase (rxn01509), EC 2.7.4.8
   ATP + dGMP <-> ADP + dGDP  (cytosol)
   Genes: peg.4206 or peg.4804

3. ATP:(d)GMP phosphotransferase (rxn00239), EC 2.7.4.8
   ATP + GMP <-> ADP + GDP  (cytosol)
   Genes: peg.4206 or peg.4804

4. D-Glyceraldehyde-3-phosphate ketol-isomerase (rxn00747), EC 5.3.1.1
   Glyceraldehyde3-phosphate <-> Glycerone-phosphate  (cytosol)
   Genes: peg.832

5. ATP:carbamate phosphotransferase (rxn00114), EC 2.7.2.2
   ATP + CO2 + NH3 <-> ADP + H+ + Carbamoylphosphate  (cytosol)
   Genes: peg.5201

Genes: peg.937, peg.4206, peg.4804, peg.832, peg.5201